A KEGG organism pathway
Organism: Pulveribacter suum (Prokaryotes > Bacteria > Betaproteobacteria > Pulveribacter)
Projected from a reference pathway through KEGG orthologs, so not all of it need apply to this organism.

Reaction sequence 1:
1. Acetyl-CoA + Oxaloacetate <=> Citrate. Citrate + CoA <=> Acetyl-CoA + H2O + Oxaloacetate (R00351, EC 2.3.3.1, 2.3.3.5). Catalysed by citrate synthase: gltA (C7H73_07110); 2-methylcitrate synthase: C7H73_11735.
2. Citrate => Isocitrate. Citrate <=> cis-Aconitate + H2O (R01325, EC 4.2.1.3). Catalysed by aconitate hydratase: acnA (C7H73_12155); aconitate hydratase 2 / 2-methylisocitrate dehydratase: acnB (C7H73_07160). Then: Isocitrate <=> cis-Aconitate + H2O (R01900, EC 4.2.1.3). Catalysed by aconitate hydratase: acnA; aconitate hydratase 2 / 2-methylisocitrate dehydratase: acnB. Alternatively: Citrate <=> Isocitrate (R01324, EC 4.2.1.3). Catalysed by aconitate hydratase: acnA; aconitate hydratase 2 / 2-methylisocitrate dehydratase: acnB.
3. Isocitrate => 2-Oxoglutarate. Isocitrate + NADP+ <=> Oxalosuccinate + NADPH + H+ (R01899, EC 1.1.1.42). Catalysed by isocitrate dehydrogenase: C7H73_10535, C7H73_10550. Then: Oxalosuccinate <=> 2-Oxoglutarate + CO2 (R00268, EC 1.1.1.42). Catalysed by isocitrate dehydrogenase: C7H73_10535, C7H73_10550. Alternatively: Isocitrate + NADP+ <=> 2-Oxoglutarate + CO2 + NADPH + H+ (R00267, EC 1.1.1.42). Catalysed by isocitrate dehydrogenase: C7H73_10535, C7H73_10550.
4. 2-Oxoglutarate + Enzyme N6-(lipoyl)lysine => [Dihydrolipoyllysine-residue succinyltransferase] S-succinyldihydrolipoyllysine. 2-Oxoglutarate + Thiamin diphosphate <=> 3-Carboxy-1-hydroxypropyl-ThPP + CO2 (R00621, EC 1.2.4.2). Catalysed by 2-oxoglutarate dehydrogenase E1 component: sucA (C7H73_08445). Then: 3-Carboxy-1-hydroxypropyl-ThPP + Enzyme N6-(lipoyl)lysine <=> [Dihydrolipoyllysine-residue succinyltransferase] S-succinyldihydrolipoyllysine + Thiamin diphosphate (R03316, EC 1.2.4.2). Catalysed by 2-oxoglutarate dehydrogenase E1 component: sucA. Alternatively: 2-Oxoglutarate + Enzyme N6-(lipoyl)lysine <=> [Dihydrolipoyllysine-residue succinyltransferase] S-succinyldihydrolipoyllysine + CO2 (R01700, EC 1.2.4.2). Catalysed by 2-oxoglutarate dehydrogenase E1 component: sucA.
5. [Dihydrolipoyllysine-residue succinyltransferase] S-succinyldihydrolipoyllysine => Succinyl-CoA + Enzyme N6-(dihydrolipoyl)lysine. Succinyl-CoA + Enzyme N6-(dihydrolipoyl)lysine <=> CoA + [Dihydrolipoyllysine-residue succinyltransferase] S-succinyldihydrolipoyllysine (R02570, EC 2.3.1.61). Catalysed by 2-oxoglutarate dehydrogenase E2 component (dihydrolipoamide succinyltransferase): C7H73_08450.
6. Enzyme N6-(dihydrolipoyl)lysine => Enzyme N6-(lipoyl)lysine. Enzyme N6-(dihydrolipoyl)lysine + NAD+ <=> Enzyme N6-(lipoyl)lysine + NADH + H+ (R07618, EC 1.8.1.4). Catalysed by dihydrolipoyl dehydrogenase: lpdA (C7H73_08455), lpdA (C7H73_10155), C7H73_10300, lpdA (C7H73_15165).
7. Succinyl-CoA <=> Succinate. ATP + Succinate + CoA <=> ADP + Orthophosphate + Succinyl-CoA (R00405, EC 6.2.1.5). Catalysed by succinyl-CoA synthetase alpha subunit: C7H73_02980; succinyl-CoA synthetase beta subunit: C7H73_02985. Alternatively: Succinyl-CoA + Acetate <=> Acetyl-CoA + Succinate (R10343, EC 2.8.3.18). Catalysed by succinyl-CoA:acetate CoA-transferase: C7H73_01975.
8. Succinate <=> Fumarate. Quinone + Succinate <=> Hydroquinone + Fumarate (R02164, EC 1.3.5.1). Catalysed by succinate dehydrogenase flavoprotein subunit: C7H73_07125; succinate dehydrogenase iron-sulfur subunit: sdhB (C7H73_07120); succinate dehydrogenase cytochrome b subunit: sdhC (C7H73_07135); succinate dehydrogenase membrane anchor subunit: sdhD (C7H73_07130).
9. Fumarate <=> (S)-Malate. (S)-Malate <=> Fumarate + H2O (R01082, EC 4.2.1.2). Catalysed by fumarate hydratase, class I: C7H73_12425; fumarate hydratase, class II: fumC (C7H73_12420).
10. (S)-Malate <=> Oxaloacetate. (S)-Malate + NAD+ <=> Oxaloacetate + NADH + H+ (R00342, EC 1.1.1.37). Catalysed by malate dehydrogenase: C7H73_07145.

Reaction sequence 2:
1. Glycerone phosphate <=> D-Glyceraldehyde 3-phosphate. D-Glyceraldehyde 3-phosphate <=> Glycerone phosphate (R01015, EC 5.3.1.1). Catalysed by triosephosphate isomerase (TIM): C7H73_13395.
2. D-Glyceraldehyde 3-phosphate <=> 3-Phospho-D-glyceroyl phosphate. D-Glyceraldehyde 3-phosphate + Orthophosphate + NAD+ <=> 3-Phospho-D-glyceroyl phosphate + NADH + H+ (R01061, EC 1.2.1.12). Catalysed by glyceraldehyde 3-phosphate dehydrogenase (phosphorylating): gap (C7H73_01090).
3. 3-Phospho-D-glyceroyl phosphate <=> 3-Phospho-D-glycerate. ATP + 3-Phospho-D-glycerate <=> ADP + 3-Phospho-D-glyceroyl phosphate (R01512, EC 2.7.2.3). Catalysed by phosphoglycerate kinase: pgk (C7H73_01630).
4. 3-Phospho-D-glycerate <=> 2-Phospho-D-glycerate. 2-Phospho-D-glycerate <=> 3-Phospho-D-glycerate (R01518, EC 5.4.2.11). Catalysed by 2,3-bisphosphoglycerate-dependent phosphoglycerate mutase: C7H73_04885; 2,3-bisphosphoglycerate-dependent phosphoglycerate mutase: C7H73_03465.
5. 2-Phospho-D-glycerate <=> Phosphoenolpyruvate. 2-Phospho-D-glycerate <=> Phosphoenolpyruvate + H2O (R00658, EC 4.2.1.11). Catalysed by enolase 1/2/3: C7H73_13185.
6. Phosphoenolpyruvate => Pyruvate. ATP + Pyruvate <=> ADP + Phosphoenolpyruvate (R00200, EC 2.7.1.40). Catalysed by pyruvate kinase: pyk (C7H73_01035).

Reaction sequence 3:
1. Oxaloacetate + Propanoyl-CoA <=> 2-Methylcitrate. 2-Methylcitrate + CoA <=> Propanoyl-CoA + Oxaloacetate + H2O (R00931, EC 2.3.3.5). Catalysed by 2-methylcitrate synthase: C7H73_11735.
2. 2-Methylcitrate => 2-Methyl-trans-aconitate. 2-Methylcitrate <=> 2-Methyl-trans-aconitate + H2O (R11263, EC 4.2.1.117). Catalysed by 2-methylcitrate dehydratase (2-methyl-trans-aconitate forming): acnD (C7H73_11740).
3. 2-Methyl-trans-aconitate <=> (Z)-But-2-ene-1,2,3-tricarboxylate (R11264, EC 5.3.3.-). Catalysed by 2-methylaconitate isomerase: prpF (C7H73_11745).
4. (Z)-But-2-ene-1,2,3-tricarboxylate <=> (2S,3R)-3-Hydroxybutane-1,2,3-tricarboxylate. (2S,3R)-3-Hydroxybutane-1,2,3-tricarboxylate <=> (Z)-But-2-ene-1,2,3-tricarboxylate + H2O (R04425, EC 4.2.1.99). Catalysed by aconitate hydratase 2 / 2-methylisocitrate dehydratase: acnB; aconitate hydratase A / 2-methylisocitrate dehydratase: acnA.
5. (2S,3R)-3-Hydroxybutane-1,2,3-tricarboxylate <=> Succinate. (2S,3R)-3-Hydroxybutane-1,2,3-tricarboxylate <=> Pyruvate + Succinate (R00409, EC 4.1.3.30). Catalysed by isocitrate/methylisocitrate lyase: C7H73_10995.
6. Succinate <=> Fumarate. Reaction R02164 (C7H73_07125, sdhB, sdhC, sdhD), as in step 8 of reaction sequence 1.
7. Fumarate <=> (S)-Malate. Reaction R01082 (C7H73_12425, fumC), as in step 9 of reaction sequence 1.
8. (S)-Malate <=> Oxaloacetate. Reaction R00342 (C7H73_07145), as in step 10 of reaction sequence 1.

Reaction sequence 4:
1. D-Fructose 6-phosphate + D-Glyceraldehyde 3-phosphate <=> D-Erythrose 4-phosphate + D-Xylulose 5-phosphate (R01067, EC 2.2.1.1). Catalysed by transketolase: tkt (C7H73_01085).
2. D-Erythrose 4-phosphate + D-Fructose 6-phosphate <=> Sedoheptulose 7-phosphate + D-Glyceraldehyde 3-phosphate. Sedoheptulose 7-phosphate + D-Glyceraldehyde 3-phosphate <=> D-Erythrose 4-phosphate + D-Fructose 6-phosphate (R08575, EC 2.2.1.2). Catalysed by transaldolase: tal (C7H73_14415).
3. Sedoheptulose 7-phosphate + D-Glyceraldehyde 3-phosphate <=> D-Ribose 5-phosphate + D-Xylulose 5-phosphate (R01641, EC 2.2.1.1). Catalysed by transketolase: tkt.
4. D-Xylulose 5-phosphate <=> D-Ribulose 5-phosphate. D-Ribulose 5-phosphate <=> D-Xylulose 5-phosphate (R01529, EC 5.1.3.1). Catalysed by ribulose-phosphate 3-epimerase: C7H73_01540.
5. D-Ribulose 5-phosphate <=> D-Ribose 5-phosphate. D-Ribose 5-phosphate <=> D-Ribulose 5-phosphate (R01056, EC 5.3.1.6). Catalysed by ribose 5-phosphate isomerase A: C7H73_10195.

Reaction sequence 5:
1. Acetyl-CoA + Oxaloacetate <=> Citrate. Reaction R00351 (gltA, C7H73_11735), as in step 1 of reaction sequence 1.
2. Citrate => cis-Aconitate. Reaction R01325 (acnA, acnB), as in step 2 of reaction sequence 1.
3. cis-Aconitate => Isocitrate. Reaction R01900 (acnA, acnB), as in step 2 of reaction sequence 1.
4. Isocitrate => Glyoxylate. Isocitrate <=> Succinate + Glyoxylate (R00479, EC 4.1.3.1). Catalysed by isocitrate/methylisocitrate lyase: C7H73_10995.
5. Acetyl-CoA + Glyoxylate <=> (S)-Malate. (S)-Malate + CoA <=> Acetyl-CoA + H2O + Glyoxylate (R00472, EC 2.3.3.9). Catalysed by malate synthase: C7H73_01400.
6. (S)-Malate <=> Oxaloacetate. Reaction R00342 (C7H73_07145), as in step 10 of reaction sequence 1.

Reaction sequence 6:
1. Glycine + Lipoylprotein <=> [Protein]-S8-aminomethyldihydrolipoyllysine + CO2 (R03425, EC 1.4.4.2). Catalysed by glycine cleavage system P protein (glycine dehydrogenase): gcvP (C7H73_08075).
2. [Protein]-S8-aminomethyldihydrolipoyllysine + Tetrahydrofolate <=> Dihydrolipoylprotein + 5,10-Methylenetetrahydrofolate + Ammonia (R04125, EC 2.1.2.10). Catalysed by glycine cleavage system T protein (aminomethyltransferase): gcvT (C7H73_08085).
3. Dihydrolipoylprotein => Lipoylprotein. Dihydrolipoylprotein + NAD+ <=> Lipoylprotein + NADH + H+ (R03815, EC 1.8.1.4). Catalysed by dihydrolipoyl dehydrogenase: lpdA, C7H73_10300.
4. From the substrate of step 2: Glycine + Tetrahydrofolate => Ammonia + 5,10-Methylenetetrahydrofolate. Glycine + Tetrahydrofolate + NAD+ <=> 5,10-Methylenetetrahydrofolate + Ammonia + CO2 + NADH + H+ (R01221, EC 1.4.1.27). Catalysed by glycine cleavage system P protein (glycine dehydrogenase): gcvP; dihydrolipoyl dehydrogenase: lpdA, C7H73_10300; glycine cleavage system T protein (aminomethyltransferase): gcvT; glycine cleavage system H protein: gcvH (C7H73_08080).

Reaction sequence 7:
1. 3-Phospho-D-glycerate => 3-Phosphonooxypyruvate. 3-Phospho-D-glycerate + NAD+ <=> 3-Phosphonooxypyruvate + NADH + H+ (R01513, EC 1.1.1.95). Catalysed by D-3-phosphoglycerate dehydrogenase / 2-oxoglutarate reductase: C7H73_10650, C7H73_13710.
2. 3-Phosphonooxypyruvate => O-Phospho-L-serine. O-Phospho-L-serine + 2-Oxoglutarate <=> 3-Phosphonooxypyruvate + L-Glutamate (R04173, EC 2.6.1.52). Catalysed by phosphoserine aminotransferase: C7H73_09980.
3. O-Phospho-L-serine => L-Serine. O-Phospho-L-serine + H2O <=> L-Serine + Orthophosphate (R00582, EC 3.1.3.3). Catalysed by phosphoserine phosphatase: serB (C7H73_09740).

Reaction sequence 8:
1. L-Serine => O-Acetyl-L-serine. L-Serine + Acetyl-CoA <=> O-Acetyl-L-serine + CoA (R00586, EC 2.3.1.30). Catalysed by serine O-acetyltransferase: cysE (C7H73_11950).
2. O-Acetyl-L-serine + Hydrogen sulfide => L-Cysteine. O-Acetyl-L-serine + Hydrogen sulfide <=> L-Cysteine + Acetate (R00897, EC 2.5.1.47). Catalysed by cysteine synthase: cysK (C7H73_04075), C7H73_12605.

Reaction sequence 9 (genes listed for only part of it):
1. CO2 + D-Ribulose 1,5-bisphosphate => 3-Phospho-D-glycerate. Reaction R00024. No gene is listed for this step.
2. 3-Phospho-D-glycerate <=> 3-Phospho-D-glyceroyl phosphate. Reaction R01512 (pgk), as in step 3 of reaction sequence 2.
3. 3-Phospho-D-glyceroyl phosphate <=> D-Glyceraldehyde 3-phosphate. Reaction R01061 (gap), as in step 2 of reaction sequence 2.
4. D-Glyceraldehyde 3-phosphate <=> Glycerone phosphate. Reaction R01015 (C7H73_13395), as in step 1 of reaction sequence 2.
5. D-Glyceraldehyde 3-phosphate + Glycerone phosphate <=> D-Fructose 1,6-bisphosphate. D-Fructose 1,6-bisphosphate <=> Glycerone phosphate + D-Glyceraldehyde 3-phosphate (R01068, EC 4.1.2.13). Catalysed by fructose-bisphosphate aldolase, class II: C7H73_01030.
6. D-Fructose 1,6-bisphosphate => D-Fructose 6-phosphate. D-Fructose 1,6-bisphosphate + H2O <=> D-Fructose 6-phosphate + Orthophosphate (R00762, EC 3.1.3.11). Catalysed by fructose-1,6-bisphosphatase I: C7H73_08220.
7. D-Fructose 6-phosphate + D-Glyceraldehyde 3-phosphate <=> D-Erythrose 4-phosphate + D-Xylulose 5-phosphate. Reaction R01067 (tkt), as in step 1 of reaction sequence 4.
8. D-Erythrose 4-phosphate + Glycerone phosphate => Sedoheptulose 1,7-bisphosphate. Sedoheptulose 1,7-bisphosphate <=> Glycerone phosphate + D-Erythrose 4-phosphate (R01829, EC 4.1.2.13). Catalysed by fructose-bisphosphate aldolase, class II: C7H73_01030.
9. From the product of step 7: D-Erythrose 4-phosphate + D-Fructose 6-phosphate <=> Sedoheptulose 7-phosphate + D-Glyceraldehyde 3-phosphate. Reaction R08575 (tal), as in step 2 of reaction sequence 4.
10. From the product of step 8: Sedoheptulose 1,7-bisphosphate => Sedoheptulose 7-phosphate. Reaction R01845. No gene is listed for this step.
11. Sedoheptulose 7-phosphate + D-Glyceraldehyde 3-phosphate <=> D-Ribose 5-phosphate + D-Xylulose 5-phosphate. Reaction R01641 (tkt), as in step 3 of reaction sequence 4.
12. D-Ribose 5-phosphate <=> D-Ribulose 5-phosphate. Reaction R01056 (C7H73_10195), as in step 5 of reaction sequence 4.
13. From the product of step 11: D-Xylulose 5-phosphate <=> D-Ribulose 5-phosphate. Reaction R01529 (C7H73_01540), as in step 4 of reaction sequence 4.
14. D-Ribulose 5-phosphate => D-Ribulose 1,5-bisphosphate. Reaction R01523. No gene is listed for this step.

Reaction sequence 10 (genes listed for only part of it):
1. alpha-D-Glucose => alpha-D-Glucose 6-phosphate. ATP + alpha-D-Glucose <=> ADP + alpha-D-Glucose 6-phosphate (R01786, EC 2.7.1.2). Catalysed by glucokinase: C7H73_03510.
2. alpha-D-Glucose 6-phosphate <=> D-Fructose 6-phosphate (R13199, EC 5.3.1.9). Catalysed by glucose-6-phosphate isomerase: C7H73_14410.
3. D-Fructose 6-phosphate => D-Fructose 1,6-bisphosphate. Reaction R00756 or R05805. No gene is listed for this step.
4. D-Fructose 1,6-bisphosphate <=> Glycerone phosphate + D-Glyceraldehyde 3-phosphate. Reaction R01068 (C7H73_01030), as in step 5 of reaction sequence 9.
5. Glycerone phosphate <=> D-Glyceraldehyde 3-phosphate. Reaction R01015 (C7H73_13395), as in step 1 of reaction sequence 2.
6. D-Glyceraldehyde 3-phosphate <=> 3-Phospho-D-glyceroyl phosphate. Reaction R01061 (gap), as in step 2 of reaction sequence 2.
7. 3-Phospho-D-glyceroyl phosphate <=> 3-Phospho-D-glycerate. Reaction R01512 (pgk), as in step 3 of reaction sequence 2.
8. 3-Phospho-D-glycerate <=> 2-Phospho-D-glycerate. Reaction R01518 (C7H73_04885, C7H73_03465), as in step 4 of reaction sequence 2.
9. 2-Phospho-D-glycerate <=> Phosphoenolpyruvate. Reaction R00658 (C7H73_13185), as in step 5 of reaction sequence 2.
10. Phosphoenolpyruvate => Pyruvate. Reaction R00200 (pyk), as in step 6 of reaction sequence 2.

Reaction sequence 11 (genes listed for only part of it):
1. beta-D-Glucose 6-phosphate => D-Glucono-1,5-lactone 6-phosphate. beta-D-Glucose 6-phosphate + NADP+ <=> D-Glucono-1,5-lactone 6-phosphate + NADPH + H+ (R02736, EC 1.1.1.363, 1.1.1.49). Catalysed by glucose-6-phosphate 1-dehydrogenase: zwf (C7H73_14420). Alternatively: beta-D-Glucose 6-phosphate + NAD+ <=> D-Glucono-1,5-lactone 6-phosphate + NADH + H+ (R10907, EC 1.1.1.363). Catalysed by glucose-6-phosphate 1-dehydrogenase: zwf.
2. D-Glucono-1,5-lactone 6-phosphate => 6-Phospho-D-gluconate. Reaction R02035. No gene is listed for this step.
3. 6-Phospho-D-gluconate => D-Ribulose 5-phosphate. Reaction R01528 or R10221. No gene is listed for this step.
4. D-Ribulose 5-phosphate <=> D-Xylulose 5-phosphate. Reaction R01529 (C7H73_01540), as in step 4 of reaction sequence 4.
5. From the product of step 3: D-Ribulose 5-phosphate <=> D-Ribose 5-phosphate. Reaction R01056 (C7H73_10195), as in step 5 of reaction sequence 4.
6. D-Ribose 5-phosphate + D-Xylulose 5-phosphate <=> Sedoheptulose 7-phosphate + D-Glyceraldehyde 3-phosphate. Reaction R01641 (tkt), as in step 3 of reaction sequence 4.
7. Sedoheptulose 7-phosphate + D-Glyceraldehyde 3-phosphate <=> D-Erythrose 4-phosphate + D-Fructose 6-phosphate. Reaction R08575 (tal), as in step 2 of reaction sequence 4.
8. D-Erythrose 4-phosphate + D-Xylulose 5-phosphate <=> D-Fructose 6-phosphate + D-Glyceraldehyde 3-phosphate. Reaction R01067 (tkt), as in step 1 of reaction sequence 4.
9. D-Fructose 6-phosphate <=> alpha-D-Glucose 6-phosphate. Reaction R13199 (C7H73_14410), as in step 2 of reaction sequence 10.
10. alpha-D-Glucose 6-phosphate <=> beta-D-Glucose 6-phosphate (R02739, EC 5.3.1.9). Catalysed by glucose-6-phosphate isomerase: C7H73_14410.

Reaction sequence 12 (genes listed for only part of it):
1. Glycine => L-Serine. 5,10-Methylenetetrahydrofolate + Glycine + H2O <=> Tetrahydrofolate + L-Serine (R00945, EC 2.1.2.1). Catalysed by glycine hydroxymethyltransferase: glyA (C7H73_11685).
2. L-Serine => Hydroxypyruvate. Reaction R00588. No gene is listed for this step.
3. Hydroxypyruvate => D-Glycerate. Reaction R01388. No gene is listed for this step.
4. D-Glycerate => 2-Phospho-D-glycerate. D-Glycerate + ATP <=> 2-Phospho-D-glycerate + ADP (R08572, EC 2.7.1.165). Catalysed by glycerate 2-kinase: C7H73_12275.
5. 2-Phospho-D-glycerate <=> Phosphoenolpyruvate. Reaction R00658 (C7H73_13185), as in step 5 of reaction sequence 2.
6. Phosphoenolpyruvate => Oxaloacetate. Orthophosphate + Oxaloacetate <=> H2O + Phosphoenolpyruvate + CO2 (R00345, EC 4.1.1.31). Catalysed by phosphoenolpyruvate carboxylase: C7H73_12320.
7. Oxaloacetate <=> (S)-Malate. Reaction R00342 (C7H73_07145), as in step 10 of reaction sequence 1.
8. (S)-Malate => L-Malyl-CoA. Reaction R01256. No gene is listed for this step.
9. L-Malyl-CoA <=> Glyoxylate. Reaction R00473. No gene is listed for this step.
10. Glyoxylate => Glycine. Reaction R00588. No gene is listed for this step.

Reaction sequence 13 (genes listed for only part of it):
1. beta-D-Glucose 6-phosphate => D-Glucono-1,5-lactone 6-phosphate. Reaction R02736 (zwf), as in step 1 of reaction sequence 11.
2. D-Glucono-1,5-lactone 6-phosphate => 6-Phospho-D-gluconate. Reaction R02035. No gene is listed for this step.
3. 6-Phospho-D-gluconate => 2-Dehydro-3-deoxy-6-phospho-D-gluconate. 6-Phospho-D-gluconate <=> 2-Dehydro-3-deoxy-6-phospho-D-gluconate + H2O (R02036, EC 4.2.1.12). Catalysed by phosphogluconate dehydratase: C7H73_09540.
4. 2-Dehydro-3-deoxy-6-phospho-D-gluconate <=> D-Glyceraldehyde 3-phosphate + Pyruvate (R05605, EC 4.1.2.14). Catalysed by 2-dehydro-3-deoxyphosphogluconate aldolase / (4S)-4-hydroxy-2-oxoglutarate aldolase: C7H73_07375.

Reaction sequence 14 (genes listed for only part of it):
1. Propanoyl-CoA => (S)-Methylmalonyl-CoA. ATP + Propanoyl-CoA + HCO3- <=> ADP + Orthophosphate + (S)-Methylmalonyl-CoA (R01859, EC 6.4.1.3). Catalysed by propionyl-CoA carboxylase alpha subunit: accC (C7H73_09465); propionyl-CoA carboxylase beta subunit: C7H73_09460.
2. (S)-Methylmalonyl-CoA => (R)-Methylmalonyl-CoA. Reaction R02765. No gene is listed for this step.
3. (R)-Methylmalonyl-CoA <=> Succinyl-CoA (R00833, EC 5.4.99.2). Catalysed by methylmalonyl-CoA mutase: C7H73_09450.

Further reactions:
* Acetyl-CoA => Malonyl-CoA. ATP + Acetyl-CoA + HCO3- <=> ADP + Orthophosphate + Malonyl-CoA (R00742, EC 6.4.1.2). Catalysed by acetyl-CoA carboxylase, biotin carboxylase subunit: accC (C7H73_04325); acetyl-CoA carboxylase carboxyl transferase subunit alpha: C7H73_10685; acetyl-CoA carboxylase carboxyl transferase subunit beta: C7H73_06015; acetyl-CoA carboxylase biotin carboxyl carrier protein: C7H73_04320.
* 3-Hydroxypropionyl-CoA => Propenoyl-CoA. 3-Hydroxypropionyl-CoA <=> Propenoyl-CoA + H2O (R03045, EC 4.2.1.17). Catalysed by 3-hydroxyacyl-CoA dehydrogenase / enoyl-CoA hydratase / 3-hydroxybutyryl-CoA epimerase: C7H73_12760.
* Crotonoyl-CoA <=> (S)-3-Hydroxybutanoyl-CoA. (S)-3-Hydroxybutanoyl-CoA <=> Crotonoyl-CoA + H2O (R03026, EC 4.2.1.17). Catalysed by 3-hydroxyacyl-CoA dehydrogenase / enoyl-CoA hydratase / 3-hydroxybutyryl-CoA epimerase: C7H73_12760.
* (S)-3-Hydroxybutanoyl-CoA <=> Acetoacetyl-CoA. (S)-3-Hydroxybutanoyl-CoA + NAD+ <=> Acetoacetyl-CoA + NADH + H+ (R01975, EC 1.1.1.35). Catalysed by 3-hydroxyacyl-CoA dehydrogenase / enoyl-CoA hydratase / 3-hydroxybutyryl-CoA epimerase: C7H73_12760; 3-hydroxyacyl-CoA dehydrogenase: C7H73_10910, C7H73_14925.
* Acetoacetyl-CoA <=> Acetyl-CoA. 2 Acetyl-CoA <=> CoA + Acetoacetyl-CoA (R00238, EC 2.3.1.9). Catalysed by acetyl-CoA C-acetyltransferase: C7H73_03870, C7H73_08045, C7H73_09370, C7H73_10905, C7H73_12755.
* Pyruvate => Phosphoenolpyruvate. ATP + Pyruvate + H2O <=> AMP + Phosphoenolpyruvate + Orthophosphate (R00199, EC 2.7.9.2). Catalysed by pyruvate, water dikinase: C7H73_12035.
* Acetoacetyl-CoA <=> (R)-3-Hydroxybutanoyl-CoA. (R)-3-Hydroxybutanoyl-CoA + NADP+ <=> Acetoacetyl-CoA + NADPH + H+ (R01977, EC 1.1.1.36). Catalysed by acetoacetyl-CoA reductase: C7H73_09375.
* Hydrogen peroxide => Oxygen. 2 Hydrogen peroxide <=> Oxygen + 2 H2O (R00009, EC 1.11.1.6). Catalysed by catalase: C7H73_09255.
* Acetate => Acetyl-CoA. ATP + Acetate + CoA <=> AMP + Diphosphate + Acetyl-CoA (R00235, EC 6.2.1.1). Catalysed by acetyl-CoA synthetase: acs (C7H73_12360).
* 10-Formyltetrahydrofolate => 5,10-Methenyltetrahydrofolate. 5,10-Methenyltetrahydrofolate + H2O <=> 10-Formyltetrahydrofolate + H+ (R01655, EC 3.5.4.9). Catalysed by methylenetetrahydrofolate dehydrogenase (NADP+) / methenyltetrahydrofolate cyclohydrolase: C7H73_10180.
* 5,10-Methenyltetrahydrofolate => 5,10-Methylenetetrahydrofolate. 5,10-Methylenetetrahydrofolate + NADP+ <=> 5,10-Methenyltetrahydrofolate + NADPH (R01220, EC 1.5.1.5). Catalysed by methylenetetrahydrofolate dehydrogenase (NADP+) / methenyltetrahydrofolate cyclohydrolase: C7H73_10180.
* 5,10-Methylenetetrahydrofolate => 5-Methyltetrahydrofolate. 5-Methyltetrahydrofolate + NAD+ <=> 5,10-Methylenetetrahydrofolate + NADH + H+ (R07168, EC 1.5.1.54). Catalysed by methylenetetrahydrofolate reductase (NADH): metF (C7H73_14790).
* Propanoyl-CoA => Propenoyl-CoA. Electron-transferring flavoprotein + Propanoyl-CoA <=> Reduced electron-transferring flavoprotein + Propenoyl-CoA (R04432, EC 1.3.8.1). Catalysed by butyryl-CoA dehydrogenase: C7H73_03880.
* 3-Oxopropanoate => Acetyl-CoA. 3-Oxopropanoate + CoA + NAD+ <=> Acetyl-CoA + CO2 + NADH + H+ (R00705, EC 1.2.1.18, 1.2.1.27). Catalysed by malonate-semialdehyde dehydrogenase (acetylating) / methylmalonate-semialdehyde dehydrogenase: mmsA (C7H73_09830).
* 3-Oxopropanoate => Acetyl-CoA. 3-Oxopropanoate + CoA + NADP+ <=> Acetyl-CoA + CO2 + NADPH + H+ (R00706, EC 1.2.1.18). Catalysed by malonate-semialdehyde dehydrogenase (acetylating) / methylmalonate-semialdehyde dehydrogenase: mmsA.
* (S)-Malate <=> Pyruvate + CO2. (S)-Malate + NADP+ <=> Pyruvate + CO2 + NADPH + H+ (R00216, EC 1.1.1.40). Catalysed by malate dehydrogenase (oxaloacetate-decarboxylating)(NADP+): C7H73_00810, C7H73_12305.
* D-Ribose 5-phosphate <=> 5-Phospho-alpha-D-ribose 1-diphosphate. ATP + D-Ribose 5-phosphate <=> AMP + 5-Phospho-alpha-D-ribose 1-diphosphate (R01049, EC 2.7.6.1). Catalysed by ribose-phosphate pyrophosphokinase: C7H73_13545.
* 2-Oxoglutarate <=> L-Glutamate. L-Glutamate + NADP+ + H2O <=> 2-Oxoglutarate + Ammonia + NADPH + H+ (R00248, EC 1.4.1.3). Catalysed by glutamate dehydrogenase (NAD(P)+): C7H73_02240.
* Pyruvate => Acetyl-CoA. Pyruvate + CoA + NAD+ <=> Acetyl-CoA + CO2 + NADH + H+ (R00209, EC 1.2.1.104). Catalysed by pyruvate dehydrogenase E1 component: aceE (C7H73_10165); dihydrolipoyl dehydrogenase: lpdA, C7H73_10300; pyruvate dehydrogenase E2 component (dihydrolipoyllysine-residue acetyltransferase): aceF (C7H73_10160).
* Succinate semialdehyde <=> 4-Hydroxybutanoic acid. 4-Hydroxybutanoic acid + NAD+ <=> Succinate semialdehyde + NADH + H+ (R01644, EC 1.1.1.61). Catalysed by 4-hydroxybutyrate dehydrogenase: C7H73_08270.
* Butanoyl-CoA => Crotonoyl-CoA. Butanoyl-CoA + FAD <=> FADH2 + Crotonoyl-CoA (R01175, EC 1.3.8.1). Catalysed by butyryl-CoA dehydrogenase: C7H73_03880.
* (S)-3-Hydroxybutanoyl-CoA <=> Acetoacetyl-CoA. (S)-3-Hydroxybutanoyl-CoA + NADP+ <=> Acetoacetyl-CoA + NADPH + H+ (R01976, EC 1.1.1.157). Catalysed by 3-hydroxybutyryl-CoA dehydrogenase: C7H73_00065, C7H73_11910.
* 2-Oxoglutarate => Succinyl-CoA. 2-Oxoglutarate + CoA + NAD+ <=> Succinyl-CoA + CO2 + NADH + H+ (R08549, EC 1.2.1.105). Catalysed by 2-oxoglutarate dehydrogenase E1 component: sucA; dihydrolipoyl dehydrogenase: lpdA, C7H73_10300; 2-oxoglutarate dehydrogenase E2 component (dihydrolipoamide succinyltransferase): C7H73_08450.
* alpha-D-Glucose 6-phosphate <=> beta-D-Fructose 6-phosphate (R02740, EC 5.3.1.9). Catalysed by glucose-6-phosphate isomerase: C7H73_14410.
* L-Serine => Ammonia + Pyruvate. L-Serine <=> Pyruvate + Ammonia (R00220, EC 4.3.1.17, 4.3.1.19). Catalysed by L-serine dehydratase: C7H73_02210; threonine dehydratase: C7H73_02095, ilvA (C7H73_14500), C7H73_15365.
* Formate => CO2. Formate + NAD+ <=> H+ + CO2 + NADH (R00519, EC 1.17.1.9). Catalysed by formate dehydrogenase major subunit: fdnG (C7H73_05000); formate dehydrogenase iron-sulfur subunit: fdxH (C7H73_04995); formate dehydrogenase subunit gamma: C7H73_04990.
* D-Gluconic acid => 6-Phospho-D-gluconate. ATP + D-Gluconic acid <=> ADP + 6-Phospho-D-gluconate (R01737, EC 2.7.1.12). Catalysed by gluconokinase: C7H73_09560.
* Formaldehyde => Formate. S-Formylglutathione + H2O <=> Formate + Glutathione (R00527, EC 3.1.2.12). Catalysed by S-formylglutathione hydrolase: fghA (C7H73_07100).
* Formaldehyde => Formate. S-(Hydroxymethyl)glutathione + NAD+ <=> S-Formylglutathione + NADH + H+ (R06983, EC 1.1.1.284). Catalysed by S-(hydroxymethyl)glutathione dehydrogenase / alcohol dehydrogenase: C7H73_07105.

Name of this pathway: Carbon metabolism - Pulveribacter suum
KEGG pathway melm01200
Class: Pathway map

Modules complete in this genome:
* Serine biosynthesis, glycerate-3P => serine (M00020)
* Cysteine biosynthesis, serine => cysteine (M00021)
* Citrate cycle, first carbon oxidation, oxaloacetate => 2-oxoglutarate (M00010)
* Citrate cycle, second carbon oxidation, 2-oxoglutarate => oxaloacetate (M00011)
* Glyoxylate cycle (M00012)
* Glycolysis, core module involving three-carbon compounds (M00002)
* PRPP biosynthesis, ribose-5P => PRPP (M00005)
* Pentose phosphate pathway, non-oxidative phase, fructose-6P => ribose-5P (M00007)
* Citrate cycle (TCA cycle, Krebs cycle) (M00009)
* Glycine cleavage system (M00621)
* CAM (Crassulacean acid metabolism), dark (M00168)
* Pyruvate oxidation, pyruvate => acetyl-CoA (M00307)
* Methylcitrate cycle (M00982)
